# Cardiolipin Biosynthesis CL(20:4(5Z,8Z,11Z,14Z)/22:6(4Z,7Z,10Z,13Z,16Z,19Z)/22:5(7Z,10Z,13Z,16Z,19Z)/22:5(7Z,10Z,13Z,16Z,19Z)) (SMP0029799, PW030676)

Organism: Homo sapiens
Category: Metabolic

## Reactions and transport
1. NADH + Dihydroxyacetone phosphate + Hydrogen Ion => NAD + Glycerol 3-phosphate; enzyme: Glycerol-3-phosphate dehydrogenase [NAD(+)], cytoplasmic (GPD1)
2. Arachidonyl-CoA + Glycerol 3-phosphate => Coenzyme A + LPA(20:4(5Z,8Z,11Z,14Z)/0:0); enzyme: Glycerol-3-phosphate acyltransferase 1, mitochondrial (GPAM)
3. Docosahexaenoyl-CoA + LPA(20:4(5Z,8Z,11Z,14Z)/0:0) => Coenzyme A + PA(20:4(5Z,8Z,11Z,14Z)/22:6(4Z,7Z,10Z,13Z,16Z,19Z)); enzyme: 1-acyl-sn-glycerol-3-phosphate acyltransferase epsilon (AGPAT5)
4. Cytidine triphosphate + PA(20:4(5Z,8Z,11Z,14Z)/22:6(4Z,7Z,10Z,13Z,16Z,19Z)) => CDP-DG(20:4(5Z,8Z,11Z,14Z)/22:6(4Z,7Z,10Z,13Z,16Z,19Z)) + Pyrophosphate; enzyme: Phosphatidate cytidylyltransferase 2 (CDS2); EC 2.7.7.41
5. CDP-DG(20:4(5Z,8Z,11Z,14Z)/22:6(4Z,7Z,10Z,13Z,16Z,19Z)) + Glycerol 3-phosphate => PGP(20:4(5Z,8Z,11Z,14Z)/22:6(4Z,7Z,10Z,13Z,16Z,19Z)) + Cytidine monophosphate; enzyme: CDP-diacylglycerol--glycerol-3-phosphate 3-phosphatidyltransferase, mitochondrial (PGS1); EC 2.7.8.5
6. PGP(20:4(5Z,8Z,11Z,14Z)/22:6(4Z,7Z,10Z,13Z,16Z,19Z)) + Water => PG(20:4(5Z,8Z,11Z,14Z)/22:6(4Z,7Z,10Z,13Z,16Z,19Z)) + Phosphate; enzyme: Phosphatidylglycerophosphatase and protein-tyrosine phosphatase 1 (PTPMT1)
7. PG(20:4(5Z,8Z,11Z,14Z)/22:6(4Z,7Z,10Z,13Z,16Z,19Z)) + CDP-DG(22:5(7Z,10Z,13Z,16Z,19Z)/22:5(7Z,10Z,13Z,16Z,19Z)) => Cytidine monophosphate + CL(20:4(5Z,8Z,11Z,14Z)/22:6(4Z,7Z,10Z,13Z,16Z,19Z)/22:5(7Z,10Z,13Z,16Z,19Z)/22:5(7Z,10Z,13Z,16Z,19Z)); enzyme: Cardiolipin synthase (CRLS1)

## Linked pathways
Glycolysis via Dihydroxyacetone phosphate

## Proteins
Phosphatidate cytidylyltransferase 2 (CDS2, O95674); Cardiolipin synthase (CRLS1, Q9UJA2); CDP-diacylglycerol--glycerol-3-phosphate 3-phosphatidyltransferase, mitochondrial (PGS1, Q32NB8); Glycerol-3-phosphate acyltransferase 1, mitochondrial (GPAM, Q9HCL2); Glycerol-3-phosphate dehydrogenase [NAD(+)], cytoplasmic (GPD1, P21695); Phosphatidylglycerophosphatase and protein-tyrosine phosphatase 1 (PTPMT1, Q8WUK0); 1-acyl-sn-glycerol-3-phosphate acyltransferase epsilon (AGPAT5, Q9NUQ2)

## Metabolites
Arachidonyl-CoA; CDP-DG(20:4(5Z,8Z,11Z,14Z)/22:6(4Z,7Z,10Z,13Z,16Z,19Z)); CDP-DG(22:5(7Z,10Z,13Z,16Z,19Z)/22:5(7Z,10Z,13Z,16Z,19Z)); CL(20:4(5Z,8Z,11Z,14Z)/22:6(4Z,7Z,10Z,13Z,16Z,19Z)/22:5(7Z,10Z,13Z,16Z,19Z)/22:5(7Z,10Z,13Z,16Z,19Z)); Coenzyme A; Cytidine monophosphate; Cytidine triphosphate; Dihydroxyacetone phosphate; Docosahexaenoyl-CoA; Glycerol 3-phosphate; Hydrogen Ion; LPA(20:4(5Z,8Z,11Z,14Z)/0:0); NAD; NADH; PA(20:4(5Z,8Z,11Z,14Z)/22:6(4Z,7Z,10Z,13Z,16Z,19Z)); PG(20:4(5Z,8Z,11Z,14Z)/22:6(4Z,7Z,10Z,13Z,16Z,19Z)); PGP(20:4(5Z,8Z,11Z,14Z)/22:6(4Z,7Z,10Z,13Z,16Z,19Z)); Phosphate; Pyrophosphate; Water

## Summary
Cardiolipin (CL) is an important component of the inner mitochondrial membrane where it constitutes about 20% of the total lipid composition. It is essential for the optimal function of numerous enzymes that are involved in mitochondrial energy metabolism. (Wikipedia) Cardiolipin biosynthesis occurs mainly in the mitochondria, but there also exists an alternative synthesis route for CDP-diacylglycerol that takes place in the endoplasmic reticulum. This second route may supplement this pathway. All membrane-localized enzymes are coloured dark green in the image. First, dihydroxyacetone phosphate (or glycerone phosphate) from glycolysis is used by the cytosolic enzyme glycerol-3-phosphate dehydrogenase [NAD(+)] to synthesize sn-glycerol 3-phosphate. Second, the mitochondrial outer membrane enzyme glycerol-3-phosphate acyltransferase esterifies an acyl-group to the sn-1 position of sn-glycerol 3-phosphate to form 1-acyl-sn-glycerol 3-phosphate (lysophosphatidic acid or LPA). Third, the enzyme 1-acyl-sn-glycerol-3-phosphate acyltransferase converts LPA into phosphatidic acid (PA or 1,2-diacyl-sn-glycerol 3-phosphate) by esterifying an acyl-group to the sn-2 position of the glycerol backbone. PA is then transferred to the inner mitochondrial membrane to continue cardiolipin synthesis. Fourth, magnesium-dependent phosphatidate cytidylyltransferase catalyzes the conversion of PA into CDP-diacylglycerol. Fifth, CDP-diacylglycerol--glycerol-3-phosphate 3-phosphatidyltransferase synthesizes phosphatidylglycerophosphate (PGP). Sixth, phosphatidylglycerophosphatase and protein-tyrosine phosphatase dephosphorylates PGP to form phosphatidylglycerol (PG). Last, cardiolipin synthase catalyzes the synthesis of cardiolipin by transferring a phosphatidyl group from a second CDP-diacylglycerol to PG. It requires a divalent metal cation cofactor.

## References
PMID 16678169, PMID 21173190, PMID 22409430, PMID 18238778, PMID 16460752, PMID 24549054, PMID 7772607, PMID 14702039, PMID 17974005